Microbial metabolism in diverse environments - Anabaena cylindrica
KEGG pathway acy01120
Organism: Anabaena cylindrica (Prokaryotes > Bacteria > Cyanobacteriota > Anabaena)
Derived from the reference map by orthology, which does not show that the pathway is active here.
Class: Pathway map

## Pentose phosphate pathway, oxidative phase, glucose-6P => ribulose-5P (module M00006, complete in this genome)
Step 1: beta-D-Glucose 6-phosphate <=> D-Glucono-1,5-lactone 6-phosphate. beta-D-Glucose 6-phosphate + NADP+ <=> D-Glucono-1,5-lactone 6-phosphate + NADPH + H+ (R02736, EC 1.1.1.363, 1.1.1.49). Catalysed by glucose-6-phosphate 1-dehydrogenase: Anacy_1024. Alternatively: beta-D-Glucose 6-phosphate + NAD+ <=> D-Glucono-1,5-lactone 6-phosphate + NADH + H+ (R10907, EC 1.1.1.363). Catalysed by glucose-6-phosphate 1-dehydrogenase: Anacy_1024.
Step 2: D-Glucono-1,5-lactone 6-phosphate <=> 6-Phospho-D-gluconate. D-Glucono-1,5-lactone 6-phosphate + H2O <=> 6-Phospho-D-gluconate (R02035, EC 3.1.1.31). Catalysed by 6-phosphogluconolactonase: Anacy_2302.
Step 3: 6-Phospho-D-gluconate <=> D-Ribulose 5-phosphate. 6-Phospho-D-gluconate + NADP+ <=> D-Ribulose 5-phosphate + CO2 + NADPH + H+ (R01528, EC 1.1.1.44). Catalysed by 6-phosphogluconate dehydrogenase: Anacy_1614. Alternatively: 6-Phospho-D-gluconate + NAD+ <=> D-Ribulose 5-phosphate + CO2 + NADH + H+ (R10221, EC 1.1.1.343). Catalysed by 6-phosphogluconate dehydrogenase: Anacy_1614.

## Pentose phosphate pathway, non-oxidative phase, fructose-6P => ribose-5P (module M00007, complete in this genome)
Step 1: D-Fructose 6-phosphate + D-Glyceraldehyde 3-phosphate <=> D-Erythrose 4-phosphate + D-Xylulose 5-phosphate (R01067, EC 2.2.1.1). Catalysed by transketolase: Anacy_1061, Anacy_4172.
Step 2: D-Erythrose 4-phosphate + D-Fructose 6-phosphate <=> Sedoheptulose 7-phosphate + D-Glyceraldehyde 3-phosphate. Sedoheptulose 7-phosphate + D-Glyceraldehyde 3-phosphate <=> D-Erythrose 4-phosphate + D-Fructose 6-phosphate (R08575, EC 2.2.1.2). Catalysed by transaldolase: Anacy_0501, Anacy_1023.
Step 3: Sedoheptulose 7-phosphate + D-Glyceraldehyde 3-phosphate <=> D-Ribose 5-phosphate + D-Xylulose 5-phosphate (R01641, EC 2.2.1.1). Catalysed by transketolase: Anacy_1061, Anacy_4172.
Step 4: D-Xylulose 5-phosphate <=> D-Ribulose 5-phosphate. D-Ribulose 5-phosphate <=> D-Xylulose 5-phosphate (R01529, EC 5.1.3.1). Catalysed by ribulose-phosphate 3-epimerase: Anacy_1657.
Step 5: D-Ribulose 5-phosphate <=> D-Ribose 5-phosphate. Reaction R01056. No gene is listed for this step.

## Assimilatory sulfate reduction, sulfate => H2S (module M00176, complete in this genome)
Step 1: Sulfate <=> Adenylyl sulfate. ATP + Sulfate <=> Diphosphate + Adenylyl sulfate (R00529, EC 2.7.7.4). Catalysed by sulfate adenylyltransferase: Anacy_2701.
Step 2: Adenylyl sulfate <=> 3'-Phosphoadenylyl sulfate. ATP + Adenylyl sulfate <=> ADP + 3'-Phosphoadenylyl sulfate (R00509, EC 2.7.1.25). Catalysed by adenylylsulfate kinase: Anacy_3792.
Step 3: 3'-Phosphoadenylyl sulfate <=> Sulfite. Thioredoxin + 3'-Phosphoadenylyl sulfate <=> Thioredoxin disulfide + Sulfite + Adenosine 3',5'-bisphosphate (R02021, EC 1.8.4.8). Catalysed by phosphoadenosine phosphosulfate reductase: Anacy_4721.
Step 4: Sulfite <=> Hydrogen sulfide. Hydrogen sulfide + 6 Oxidized ferredoxin + 3 H2O <=> Sulfite + 6 Reduced ferredoxin + 6 H+ (R00859, EC 1.8.7.1). Catalysed by sulfite reductase (ferredoxin): Anacy_5605.

## Reductive pentose phosphate cycle (Calvin cycle) (module M00165, partly present)
Step 1: CO2 + D-Ribulose 1,5-bisphosphate <=> 3-Phospho-D-glycerate. D-Ribulose 1,5-bisphosphate + CO2 + H2O <=> 2 3-Phospho-D-glycerate (R00024, EC 4.1.1.39). Catalysed by ribulose-bisphosphate carboxylase large chain: Anacy_0029; ribulose-bisphosphate carboxylase small chain: Anacy_0031.
Step 2: 3-Phospho-D-glycerate <=> 3-Phospho-D-glyceroyl phosphate. ATP + 3-Phospho-D-glycerate <=> ADP + 3-Phospho-D-glyceroyl phosphate (R01512, EC 2.7.2.3). Catalysed by phosphoglycerate kinase: Anacy_5268.
Step 3: 3-Phospho-D-glyceroyl phosphate <=> D-Glyceraldehyde 3-phosphate. D-Glyceraldehyde 3-phosphate + Orthophosphate + NAD+ <=> 3-Phospho-D-glyceroyl phosphate + NADH + H+ (R01061, EC 1.2.1.12, 1.2.1.59). Catalysed by glyceraldehyde 3-phosphate dehydrogenase (phosphorylating): Anacy_0503; glyceraldehyde-3-phosphate dehydrogenase (NAD(P)+) (phosphorylating): Anacy_0265. Alternatively: D-Glyceraldehyde 3-phosphate + Orthophosphate + NADP+ <=> 3-Phospho-D-glyceroyl phosphate + NADPH + H+ (R01063, EC 1.2.1.59). Catalysed by glyceraldehyde-3-phosphate dehydrogenase (NAD(P)+) (phosphorylating): Anacy_0265.
Step 4: D-Glyceraldehyde 3-phosphate <=> Glycerone phosphate (R01015, EC 5.3.1.1). Catalysed by triosephosphate isomerase (TIM): Anacy_2553.
Step 5: D-Glyceraldehyde 3-phosphate + Glycerone phosphate <=> D-Fructose 1,6-bisphosphate. D-Fructose 1,6-bisphosphate <=> Glycerone phosphate + D-Glyceraldehyde 3-phosphate (R01068, EC 4.1.2.13). Catalysed by fructose-bisphosphate aldolase, class II: Anacy_5396; fructose-bisphosphate aldolase, class I: Anacy_3596.
Step 6: D-Fructose 1,6-bisphosphate <=> D-Fructose 6-phosphate. D-Fructose 1,6-bisphosphate + H2O <=> D-Fructose 6-phosphate + Orthophosphate (R00762, EC 3.1.3.11). Catalysed by fructose-1,6-bisphosphatase I: Anacy_1022; fructose-1,6-bisphosphatase II / sedoheptulose-1,7-bisphosphatase: Anacy_2453.
Step 7: D-Fructose 6-phosphate + D-Glyceraldehyde 3-phosphate <=> D-Erythrose 4-phosphate + D-Xylulose 5-phosphate. Reaction R01067 (Anacy_1061, Anacy_4172), as in step 1 of module M00007.
Step 8: D-Erythrose 4-phosphate + Glycerone phosphate <=> Sedoheptulose 1,7-bisphosphate. Sedoheptulose 1,7-bisphosphate <=> Glycerone phosphate + D-Erythrose 4-phosphate (R01829, EC 4.1.2.13). Catalysed by fructose-bisphosphate aldolase, class II: Anacy_5396; fructose-bisphosphate aldolase, class I: Anacy_3596.
Step 9: From the product of step 7: D-Erythrose 4-phosphate + D-Fructose 6-phosphate <=> Sedoheptulose 7-phosphate + D-Glyceraldehyde 3-phosphate. Reaction R08575 (Anacy_0501, Anacy_1023), as in step 2 of module M00007.
Step 10: From the product of step 8: Sedoheptulose 1,7-bisphosphate <=> Sedoheptulose 7-phosphate. Sedoheptulose 1,7-bisphosphate + H2O <=> Sedoheptulose 7-phosphate + Orthophosphate (R01845, EC 3.1.3.11, 3.1.3.37). Catalysed by fructose-1,6-bisphosphatase II / sedoheptulose-1,7-bisphosphatase: Anacy_2453.
Step 11: Sedoheptulose 7-phosphate + D-Glyceraldehyde 3-phosphate <=> D-Ribose 5-phosphate + D-Xylulose 5-phosphate. Reaction R01641 (Anacy_1061, Anacy_4172), as in step 3 of module M00007.
Step 12: D-Ribose 5-phosphate <=> D-Ribulose 5-phosphate. Reaction R01056. No gene is listed for this step.
Step 13: From the product of step 11: D-Xylulose 5-phosphate <=> D-Ribulose 5-phosphate. Reaction R01529 (Anacy_1657), as in step 4 of module M00007.
Step 14: D-Ribulose 5-phosphate <=> D-Ribulose 1,5-bisphosphate. ATP + D-Ribulose 5-phosphate <=> ADP + D-Ribulose 1,5-bisphosphate (R01523, EC 2.7.1.19). Catalysed by phosphoribulokinase: Anacy_1919, Anacy_2366.

## Pentose phosphate pathway (Pentose phosphate cycle) (module M00004, partly present)
Step 1: beta-D-Glucose 6-phosphate <=> D-Glucono-1,5-lactone 6-phosphate. Reaction R02736 (Anacy_1024), as in step 1 of module M00006. Alternatively: Reaction R10907 (Anacy_1024), as in step 1 of module M00006.
Step 2: D-Glucono-1,5-lactone 6-phosphate <=> 6-Phospho-D-gluconate. Reaction R02035 (Anacy_2302), as in step 2 of module M00006.
Step 3: 6-Phospho-D-gluconate <=> D-Ribulose 5-phosphate. Reaction R01528 (Anacy_1614), as in step 3 of module M00006. Alternatively: Reaction R10221 (Anacy_1614), as in step 3 of module M00006.
Step 4: D-Ribulose 5-phosphate <=> D-Xylulose 5-phosphate. Reaction R01529 (Anacy_1657), as in step 4 of module M00007.
Step 5: From the product of step 3: D-Ribulose 5-phosphate <=> D-Ribose 5-phosphate. Reaction R01056. No gene is listed for this step.
Step 6: D-Ribose 5-phosphate + D-Xylulose 5-phosphate <=> Sedoheptulose 7-phosphate + D-Glyceraldehyde 3-phosphate. Reaction R01641 (Anacy_1061, Anacy_4172), as in step 3 of module M00007.
Step 7: Sedoheptulose 7-phosphate + D-Glyceraldehyde 3-phosphate <=> D-Erythrose 4-phosphate + D-Fructose 6-phosphate. Reaction R08575 (Anacy_0501, Anacy_1023), as in step 2 of module M00007.
Step 8: D-Erythrose 4-phosphate + D-Xylulose 5-phosphate <=> D-Fructose 6-phosphate + D-Glyceraldehyde 3-phosphate. Reaction R01067 (Anacy_1061, Anacy_4172), as in step 1 of module M00007.
Step 9: D-Fructose 6-phosphate <=> alpha-D-Glucose 6-phosphate. alpha-D-Glucose 6-phosphate <=> D-Fructose 6-phosphate (R13199, EC 5.3.1.9). Catalysed by glucose-6-phosphate isomerase: Anacy_2440.
Step 10: alpha-D-Glucose 6-phosphate <=> beta-D-Glucose 6-phosphate (R02739, EC 5.3.1.9). Catalysed by glucose-6-phosphate isomerase: Anacy_2440.

## Reductive citrate cycle (Arnon-Buchanan cycle) (module M00173, partly present)
Step 1: Acetyl-CoA <=> Pyruvate. 2 Reduced ferredoxin + Acetyl-CoA + CO2 + 2 H+ <=> 2 Oxidized ferredoxin + Pyruvate + CoA (R01196, EC 1.2.7.1). Catalysed by pyruvate-ferredoxin/flavodoxin oxidoreductase: Anacy_0789. Alternatively: Pyruvate + CoA + Oxidized flavodoxin <=> Acetyl-CoA + CO2 + Reduced flavodoxin (R10866, EC 1.2.8.1). Catalysed by pyruvate-ferredoxin/flavodoxin oxidoreductase: Anacy_0789.
Step 2: Pyruvate <=> Phosphoenolpyruvate. ATP + Pyruvate + H2O <=> AMP + Phosphoenolpyruvate + Orthophosphate (R00199, EC 2.7.9.2). Catalysed by pyruvate, water dikinase: Anacy_2903, Anacy_4206, Anacy_4458.
Step 3: Phosphoenolpyruvate <=> Oxaloacetate. Orthophosphate + Oxaloacetate <=> H2O + Phosphoenolpyruvate + CO2 (R00345, EC 4.1.1.31). Catalysed by phosphoenolpyruvate carboxylase: Anacy_0961.
Step 4: Oxaloacetate <=> (S)-Malate. Reaction R00342. No gene is listed for this step.
Step 5: (S)-Malate <=> Fumarate. Reaction R01082. No gene is listed for this step.
Step 6: Fumarate <=> Succinate. Reaction R02164 or R00402. No gene is listed for this step.
Step 7: Succinate <=> Succinyl-CoA. ATP + Succinate + CoA <=> ADP + Orthophosphate + Succinyl-CoA (R00405, EC 6.2.1.5). Catalysed by succinyl-CoA synthetase alpha subunit: Anacy_0827; succinyl-CoA synthetase beta subunit: Anacy_0826.
Step 8: Succinyl-CoA <=> 2-Oxoglutarate. Reaction R01197. No gene is listed for this step.
Step 9: 2-Oxoglutarate <=> Isocitrate. Isocitrate + NADP+ <=> 2-Oxoglutarate + CO2 + NADPH + H+ (R00267, EC 1.1.1.42). Catalysed by isocitrate dehydrogenase: Anacy_0983.
Step 10: Isocitrate <=> cis-Aconitate. Isocitrate <=> cis-Aconitate + H2O (R01900, EC 4.2.1.3). Catalysed by aconitate hydratase 2 / 2-methylisocitrate dehydratase: Anacy_5096.
Step 11: cis-Aconitate <=> Citrate. Citrate <=> cis-Aconitate + H2O (R01325, EC 4.2.1.3). Catalysed by aconitate hydratase 2 / 2-methylisocitrate dehydratase: Anacy_5096.
Step 12: Citrate <=> (3S)-Citryl-CoA. Reaction R01322. No gene is listed for this step.
Step 13: (3S)-Citryl-CoA <=> Oxaloacetate + Acetyl-CoA. Reaction R00354. No gene is listed for this step.

## Further reactions
Acetyl-CoA <=> Malonyl-CoA. ATP + Acetyl-CoA + HCO3- <=> ADP + Orthophosphate + Malonyl-CoA (R00742, EC 6.4.1.2). Catalysed by acetyl-CoA carboxylase, biotin carboxylase subunit: Anacy_0400; acetyl-CoA carboxylase carboxyl transferase subunit beta: Anacy_1851; acetyl-CoA carboxylase biotin carboxyl carrier protein: Anacy_0272.
2-Hydroxymuconate <=> gamma-Oxalocrotonate (R03966, EC 5.3.2.6). Catalysed by 4-oxalocrotonate tautomerase: Anacy_1803.
2-Hydroxy-5-methyl-cis,cis-muconate <=> 2-Oxo-5-methyl-cis-muconate (R05389, EC 5.3.2.6). Catalysed by 4-oxalocrotonate tautomerase: Anacy_1803.
Oxaloacetate + Acetyl-CoA <=> Citrate. Citrate + CoA <=> Acetyl-CoA + H2O + Oxaloacetate (R00351, EC 2.3.3.1). Catalysed by citrate synthase: Anacy_0508.
Isocitrate <=> Oxalosuccinate. Isocitrate + NADP+ <=> Oxalosuccinate + NADPH + H+ (R01899, EC 1.1.1.42). Catalysed by isocitrate dehydrogenase: Anacy_0983.
Oxalosuccinate <=> 2-Oxoglutarate. Oxalosuccinate <=> 2-Oxoglutarate + CO2 (R00268, EC 1.1.1.42). Catalysed by isocitrate dehydrogenase: Anacy_0983.
2-Oxoglutarate <=> L-Glutamate. L-Glutamate + NADP+ + H2O <=> 2-Oxoglutarate + Ammonia + NADPH + H+ (R00248, EC 1.4.1.3). Catalysed by glutamate dehydrogenase (NAD(P)+): Anacy_4706.
5-Oxopentanoate <=> Glutarate. 5-Oxopentanoate + NAD+ + H2O <=> Glutarate + NADH + H+ (R02401, EC 1.2.1.20). Catalysed by succinate-semialdehyde dehydrogenase / glutarate-semialdehyde dehydrogenase: Anacy_3588.
(S)-2-Hydroxyglutarate <=> 2-Oxoglutarate. (S)-2-Hydroxyglutarate + Quinone <=> 2-Oxoglutarate + Hydroquinone (R12217, EC 1.1.5.13). Catalysed by (S)-2-hydroxyglutarate dehydrogenase: Anacy_0295.
Glycine <=> L-Serine. 5,10-Methylenetetrahydrofolate + Glycine + H2O <=> Tetrahydrofolate + L-Serine (R00945, EC 2.1.2.1). Catalysed by glycine hydroxymethyltransferase: Anacy_3798.
L-Serine <=> Hydroxypyruvate. L-Serine + Glyoxylate <=> Hydroxypyruvate + Glycine (R00588, EC 2.6.1.45). Catalysed by alanine-glyoxylate transaminase / serine-glyoxylate transaminase / serine-pyruvate transaminase: Anacy_4554.
2-Phospho-D-glycerate <=> Phosphoenolpyruvate. 2-Phospho-D-glycerate <=> Phosphoenolpyruvate + H2O (R00658, EC 4.2.1.11). Catalysed by enolase 1/2/3: Anacy_2676.
Acetate <=> Acetyl phosphate. ATP + Acetate <=> ADP + Acetyl phosphate (R00315, EC 2.7.2.1). Catalysed by acetate kinase: Anacy_2088.
10-Formyltetrahydrofolate <=> 5,10-Methenyltetrahydrofolate. 5,10-Methenyltetrahydrofolate + H2O <=> 10-Formyltetrahydrofolate + H+ (R01655, EC 3.5.4.9). Catalysed by methylenetetrahydrofolate dehydrogenase (NADP+) / methenyltetrahydrofolate cyclohydrolase: Anacy_3245.
5,10-Methenyltetrahydrofolate <=> 5,10-Methylenetetrahydrofolate. 5,10-Methylenetetrahydrofolate + NADP+ <=> 5,10-Methenyltetrahydrofolate + NADPH (R01220, EC 1.5.1.5). Catalysed by methylenetetrahydrofolate dehydrogenase (NADP+) / methenyltetrahydrofolate cyclohydrolase: Anacy_3245.
5,10-Methylenetetrahydrofolate <=> 5-Methyltetrahydrofolate. 5-Methyltetrahydrofolate + NAD+ <=> 5,10-Methylenetetrahydrofolate + NADH + H+ (R07168, EC 1.5.1.54). Catalysed by methylenetetrahydrofolate reductase (NADH): Anacy_1369.
5-Amino-6-(1-D-ribitylamino)uracil <=> 5-Amino-5-(4-hydroxybenzyl)-6-(D-ribitylimino)-5,6-dihydrouracil. 5-Amino-6-(1-D-ribitylamino)uracil + L-Tyrosine + S-Adenosyl-L-methionine <=> 5-Amino-5-(4-hydroxybenzyl)-6-(D-ribitylimino)-5,6-dihydrouracil + Iminoglycine + L-Methionine + 5'-Deoxyadenosine (R12161, EC 2.5.1.147). Catalysed by 5-amino-6-(D-ribitylamino)uracil---L-tyrosine 4-hydroxyphenyl transferase: Anacy_2798.
5-Amino-5-(4-hydroxybenzyl)-6-(D-ribitylimino)-5,6-dihydrouracil <=> 7,8-Didemethyl-8-hydroxy-5-deazariboflavin. 5-Amino-5-(4-hydroxybenzyl)-6-(D-ribitylimino)-5,6-dihydrouracil + S-Adenosyl-L-methionine <=> 7,8-Didemethyl-8-hydroxy-5-deazariboflavin + Ammonia + L-Methionine + 5'-Deoxyadenosine (R12162, EC 4.3.1.32). Catalysed by 7,8-didemethyl-8-hydroxy-5-deazariboflavin synthase: Anacy_4497.
(2R)-O-Phospho-3-sulfolactate <=> (2R)-3-Sulfolactate. (2R)-O-Phospho-3-sulfolactate + H2O <=> (2R)-3-Sulfolactate + Orthophosphate (R05789, EC 3.1.3.71). Catalysed by 2-phosphosulfolactate phosphatase: Anacy_3469.
L-Aspartate <=> 4-Phospho-L-aspartate. ATP + L-Aspartate <=> ADP + 4-Phospho-L-aspartate (R00480, EC 2.7.2.4). Catalysed by aspartate kinase: Anacy_3140.
4-Phospho-L-aspartate <=> L-Aspartate 4-semialdehyde. L-Aspartate 4-semialdehyde + Orthophosphate + NADP+ <=> 4-Phospho-L-aspartate + NADPH + H+ (R02291, EC 1.2.1.11). Catalysed by aspartate-semialdehyde dehydrogenase: Anacy_5577.
2-Dehydro-3-deoxy-6-phospho-D-gluconate <=> Pyruvate + D-Glyceraldehyde 3-phosphate. 2-Dehydro-3-deoxy-6-phospho-D-gluconate <=> D-Glyceraldehyde 3-phosphate + Pyruvate (R05605, EC 4.1.2.14). Catalysed by 2-dehydro-3-deoxyphosphogluconate aldolase / (4S)-4-hydroxy-2-oxoglutarate aldolase: Anacy_0184.
Nitrite <=> Ammonia. Ammonia + 2 H2O + 6 Oxidized ferredoxin <=> Nitrite + 6 Reduced ferredoxin + 6 H+ (R00790, EC 1.7.7.1). Catalysed by ferredoxin-nitrite reductase: Anacy_1493, Anacy_5141.
(Z)-But-2-ene-1,2,3-tricarboxylate <=> (2S,3R)-3-Hydroxybutane-1,2,3-tricarboxylate. (2S,3R)-3-Hydroxybutane-1,2,3-tricarboxylate <=> (Z)-But-2-ene-1,2,3-tricarboxylate + H2O (R04425, EC 4.2.1.99). Catalysed by aconitate hydratase 2 / 2-methylisocitrate dehydratase: Anacy_5096.
Acetaldehyde <=> Acetate. Acetaldehyde + NAD+ + H2O <=> Acetate + NADH + H+ (R00710, EC 1.2.1.3). Catalysed by aldehyde dehydrogenase (NAD+): Anacy_5572.
Acetylene <=> Ethylene. Acetylene + Reduced ferredoxin + 2 H+ + ATP + H2O <=> Ethylene + Oxidized ferredoxin + ADP + Orthophosphate (R05496, EC 1.18.6.1). Catalysed by nitrogenase molybdenum-iron protein alpha chain: Anacy_2117; nitrogenase iron protein NifH: Anacy_3452; nitrogenase molybdenum-iron protein beta chain: Anacy_2216.
Glycolate <=> Glyoxylate. Glycolate + Oxygen <=> Glyoxylate + Hydrogen peroxide (R00475, EC 1.1.3.15). Catalysed by glycolate dehydrogenase FAD-linked subunit: Anacy_2669; glycolate dehydrogenase FAD-binding subunit: Anacy_2086; glycolate dehydrogenase iron-sulfur subunit: Anacy_2087.
Glycolate <=> Glyoxylate. Glycolate + Acceptor <=> Glyoxylate + Reduced acceptor (R00476, EC 1.1.99.14). Catalysed by glycolate dehydrogenase FAD-linked subunit: Anacy_2669; glycolate dehydrogenase FAD-binding subunit: Anacy_2086; glycolate dehydrogenase iron-sulfur subunit: Anacy_2087.
Pyruvate <=> Phosphoenolpyruvate. ATP + Pyruvate <=> ADP + Phosphoenolpyruvate (R00200, EC 2.7.1.40). Catalysed by pyruvate kinase: Anacy_0502, Anacy_4916.
Pyruvate <=> Acetyl-CoA. Pyruvate + CoA + NAD+ <=> Acetyl-CoA + CO2 + NADH + H+ (R00209, EC 1.2.1.104). Catalysed by pyruvate dehydrogenase E1 component subunit alpha: Anacy_1074; pyruvate dehydrogenase E1 component subunit beta: Anacy_1419; dihydrolipoyl dehydrogenase: Anacy_3581; pyruvate dehydrogenase E2 component (dihydrolipoyllysine-residue acetyltransferase): Anacy_0663.
Succinate semialdehyde <=> Succinate. Succinate semialdehyde + NAD+ + H2O <=> Succinate + NADH + H+ (R00713, EC 1.2.1.16). Catalysed by succinate-semialdehyde dehydrogenase / glutarate-semialdehyde dehydrogenase: Anacy_3588.
Succinate semialdehyde <=> Succinate. Succinate semialdehyde + NADP+ + H2O <=> Succinate + NADPH + H+ (R00714, EC 1.2.1.16, 1.2.1.79). Catalysed by succinate-semialdehyde dehydrogenase / glutarate-semialdehyde dehydrogenase: Anacy_3588.
L-Glutamate <=> L-Glutamine. 2 L-Glutamate + 2 Oxidized ferredoxin <=> L-Glutamine + 2-Oxoglutarate + 2 Reduced ferredoxin + 2 H+ (R00021, EC 1.4.7.1). Catalysed by glutamate synthase (ferredoxin): Anacy_2495.
L-Glutamate <=> 2-Oxoglutarate. L-Glutamate + NAD+ + H2O <=> 2-Oxoglutarate + Ammonia + NADH + H+ (R00243, EC 1.4.1.3). Catalysed by glutamate dehydrogenase (NAD(P)+): Anacy_4706.
2-Oxoglutarate <=> Succinyl-CoA. 2-Oxoglutarate + CoA + NAD+ <=> Succinyl-CoA + CO2 + NADH + H+ (R08549, EC 1.2.1.105). Catalysed by dihydrolipoyl dehydrogenase: Anacy_3581.
L-Glutamate <=> L-Glutamyl-tRNA(Glu). tRNA(Glu) + L-Glutamate + ATP <=> L-Glutamyl-tRNA(Glu) + Diphosphate + AMP (R05578, EC 6.1.1.17). Catalysed by glutamyl-tRNA synthetase: Anacy_4835.
L-Glutamyl-tRNA(Glu) <=> (S)-4-Amino-5-oxopentanoate. L-Glutamyl-tRNA(Glu) + NADPH + H+ <=> (S)-4-Amino-5-oxopentanoate + tRNA(Glu) + NADP+ (R04109, EC 1.2.1.70). Catalysed by glutamyl-tRNA reductase: Anacy_2452.
(S)-4-Amino-5-oxopentanoate <=> 5-Aminolevulinate. 5-Aminolevulinate <=> (S)-4-Amino-5-oxopentanoate (R02272, EC 5.4.3.8). Catalysed by glutamate-1-semialdehyde 2,1-aminomutase: Anacy_3500, Anacy_5455.
5-Aminolevulinate <=> Porphobilinogen. 2 5-Aminolevulinate <=> Porphobilinogen + 2 H2O (R00036, EC 4.2.1.24). Catalysed by porphobilinogen synthase: Anacy_0537, Anacy_5206.
Porphobilinogen <=> Hydroxymethylbilane. 4 Porphobilinogen + H2O <=> Hydroxymethylbilane + 4 Ammonia (R00084, EC 2.5.1.61). Catalysed by hydroxymethylbilane synthase: Anacy_5245.
Hydroxymethylbilane <=> Uroporphyrinogen III. Hydroxymethylbilane <=> Uroporphyrinogen III + H2O (R03165, EC 4.2.1.75). Catalysed by uroporphyrinogen-III synthase: Anacy_5292.
Uroporphyrinogen III <=> Precorrin 2. 2 S-Adenosyl-L-methionine + Uroporphyrinogen III <=> 2 S-Adenosyl-L-homocysteine + Precorrin 2 (R03194, EC 2.1.1.107). Catalysed by uroporphyrin-III C-methyltransferase: Anacy_1893, Anacy_5291.
3-Phospho-D-glycerate <=> 3-Phosphonooxypyruvate. 3-Phospho-D-glycerate + NAD+ <=> 3-Phosphonooxypyruvate + NADH + H+ (R01513, EC 1.1.1.95). Catalysed by D-3-phosphoglycerate dehydrogenase / 2-oxoglutarate reductase: Anacy_0025.
D-Fructose 6-phosphate <=> D-Erythrose 4-phosphate. D-Fructose 6-phosphate + Orthophosphate <=> Acetyl phosphate + D-Erythrose 4-phosphate + H2O (R00761, EC 4.1.2.22). Catalysed by xylulose-5-phosphate/fructose-6-phosphate phosphoketolase: Anacy_1003.
D-Ribose 5-phosphate <=> 5-Phospho-alpha-D-ribose 1-diphosphate. ATP + D-Ribose 5-phosphate <=> AMP + 5-Phospho-alpha-D-ribose 1-diphosphate (R01049, EC 2.7.6.1). Catalysed by ribose-phosphate pyrophosphokinase: Anacy_4575.
L-Serine <=> O-Acetyl-L-serine. L-Serine + Acetyl-CoA <=> O-Acetyl-L-serine + CoA (R00586, EC 2.3.1.30). Catalysed by serine O-acetyltransferase: Anacy_0214, Anacy_1008.
Hydrogen sulfide + O-Acetyl-L-serine <=> Acetate + L-Cysteine. O-Acetyl-L-serine + Hydrogen sulfide <=> L-Cysteine + Acetate (R00897, EC 2.5.1.47). Catalysed by cysteine synthase: Anacy_1242, Anacy_3460, Anacy_3866, Anacy_4933.
L-Serine <=> 5,10-Methylenetetrahydromethanopterin. L-Serine + 5,6,7,8-Tetrahydromethanopterin <=> 5,10-Methylenetetrahydromethanopterin + Glycine + H2O (R09099, EC 2.1.2.1). Catalysed by glycine hydroxymethyltransferase: Anacy_3798.
2-Phospho-D-glycerate <=> 3-Phospho-D-glycerate (R01518, EC 5.4.2.12). Catalysed by 2,3-bisphosphoglycerate-independent phosphoglycerate mutase: Anacy_4155.
alpha-D-Glucose 6-phosphate <=> beta-D-Fructose 6-phosphate (R02740, EC 5.3.1.9). Catalysed by glucose-6-phosphate isomerase: Anacy_2440.
4-Hydroxybenzoate <=> Phenol. 4-Hydroxybenzoate <=> Phenol + CO2 (R01238, EC 4.1.1.61). Catalysed by flavin prenyltransferase: Anacy_2946.
S-(Hydroxymethyl)glutathione <=> S-Formylglutathione. S-(Hydroxymethyl)glutathione + NAD+ <=> S-Formylglutathione + NADH + H+ (R06983, EC 1.1.1.284). Catalysed by S-(hydroxymethyl)glutathione dehydrogenase / alcohol dehydrogenase: Anacy_1466.
S-Formylglutathione <=> Formate. S-Formylglutathione + H2O <=> Formate + Glutathione (R00527, EC 3.1.2.12). Catalysed by S-formylglutathione hydrolase: Anacy_1463.
D-Gluconic acid <=> 6-Phospho-D-gluconate. ATP + D-Gluconic acid <=> ADP + 6-Phospho-D-gluconate (R01737, EC 2.7.1.12). Catalysed by gluconokinase: Anacy_0843.
L-Aspartate 4-semialdehyde <=> (2S,4S)-4-Hydroxy-2,3,4,5-tetrahydrodipicolinate. L-Aspartate 4-semialdehyde + Pyruvate <=> (2S,4S)-4-Hydroxy-2,3,4,5-tetrahydrodipicolinate + H2O (R10147, EC 4.3.3.7). Catalysed by 4-hydroxy-tetrahydrodipicolinate synthase: Anacy_5578.
Urea <=> HCO3- + Ammonia. Urea + 2 H2O <=> HCO3- + 2 Ammonia (R13420, EC 3.5.1.5). Catalysed by urease subunit alpha: Anacy_5568; urease subunit beta: Anacy_5567; urease subunit gamma: Anacy_5566.
Ammonia <=> L-Glutamine. ATP + L-Glutamate + Ammonia <=> ADP + Orthophosphate + L-Glutamine (R00253, EC 6.3.1.2). Catalysed by glutamine synthetase: Anacy_0306.
Acrylic acid <=> Acrylamide. Acrylic acid + Ammonia <=> Acrylamide + H2O (R05551, EC 3.5.1.4). Catalysed by amidase: Anacy_2071.
Sulfate <=> Adenylyl sulfate. ADP + Sulfate <=> Orthophosphate + Adenylyl sulfate (R00530, EC 2.7.7.5). Catalysed by sulfate adenylyltransferase (ADP) / ATP adenylyltransferase: Anacy_0244.
3'-Phosphoadenylyl sulfate <=> Adenylyl sulfate. 3'-Phosphoadenylyl sulfate + H2O <=> Adenylyl sulfate + Orthophosphate (R00508, EC 3.1.3.7). Catalysed by 3'(2'), 5'-bisphosphate nucleotidase: Anacy_2423.
Nitrogen <=> Ammonia. 16 ATP + Nitrogen + 8 Reduced ferredoxin + 8 H+ + 16 H2O <=> 16 Orthophosphate + 16 ADP + 8 Oxidized ferredoxin + 2 Ammonia + Hydrogen (R05185, EC 1.18.6.1). Catalysed by nitrogenase molybdenum-iron protein alpha chain: Anacy_2117; nitrogenase iron protein NifH: Anacy_3452; nitrogenase molybdenum-iron protein beta chain: Anacy_2216.
Thiosulfate <=> Sulfite. Thiosulfate + Cyanide ion <=> Sulfite + Thiocyanate (R01931, EC 2.8.1.1). Catalysed by thiosulfate/3-mercaptopyruvate sulfurtransferase: Anacy_3632, Anacy_5531.
UDP-glucose <=> UDP-glucuronate. UDP-glucose + H2O + 2 NAD+ <=> UDP-glucuronate + 2 NADH + 2 H+ (R00286, EC 1.1.1.22). Catalysed by UDPglucose 6-dehydrogenase: Anacy_3767.
(R)-Lactate <=> Pyruvate. (R)-Lactate + NAD+ <=> Pyruvate + NADH + H+ (R00704, EC 1.1.1.28). Catalysed by D-lactate dehydrogenase: Anacy_2307.
Ethanol <=> Acetaldehyde. Ethanol + NAD+ <=> Acetaldehyde + NADH + H+ (R00754, EC 1.1.1.1). Catalysed by S-(hydroxymethyl)glutathione dehydrogenase / alcohol dehydrogenase: Anacy_1466.
D-Fructose 1-phosphate <=> Glycerone phosphate. D-Fructose 1-phosphate <=> Glycerone phosphate + D-Glyceraldehyde (R02568, EC 4.1.2.13). Catalysed by fructose-bisphosphate aldolase, class II: Anacy_5396; fructose-bisphosphate aldolase, class I: Anacy_3596.
beta-D-Glucose <=> D-Glucono-1,5-lactone. beta-D-Glucose + NAD+ <=> D-Glucono-1,5-lactone + NADH + H+ (R01520, EC 1.1.1.47). Catalysed by glucose 1-dehydrogenase: Anacy_3139.
beta-D-Glucose <=> D-Glucono-1,5-lactone. beta-D-Glucose + NADP+ <=> D-Glucono-1,5-lactone + NADPH + H+ (R01521, EC 1.1.1.47). Catalysed by glucose 1-dehydrogenase: Anacy_3139.
beta-D-Glucose <=> beta-D-Glucose 6-phosphate. ATP + beta-D-Glucose <=> ADP + beta-D-Glucose 6-phosphate (R01600, EC 2.7.1.2). Catalysed by glucokinase: Anacy_1473; glucokinase: Anacy_1108, Anacy_1455.
beta-D-Glucose <=> beta-D-Glucose 6-phosphate. Polyphosphate + beta-D-Glucose <=> Polyphosphate + beta-D-Glucose 6-phosphate (R02187, EC 2.7.1.63). Catalysed by polyphosphate glucokinase: Anacy_4790.
alpha-D-Glucose <=> alpha-D-Glucose 6-phosphate. ATP + alpha-D-Glucose <=> ADP + alpha-D-Glucose 6-phosphate (R01786, EC 2.7.1.2). Catalysed by glucokinase: Anacy_1473; glucokinase: Anacy_1108, Anacy_1455.
alpha-D-Glucose <=> alpha-D-Glucose 6-phosphate. Polyphosphate + alpha-D-Glucose <=> Polyphosphate + alpha-D-Glucose 6-phosphate (R02189, EC 2.7.1.63). Catalysed by polyphosphate glucokinase: Anacy_4790.
Benzoyl phosphate <=> Benzoate. Benzoyl phosphate + H2O <=> Benzoate + Orthophosphate (R01421, EC 3.6.1.7). Catalysed by acylphosphatase: Anacy_4325.
Pyridoxine <=> Pyridoxal. Pyridoxine + NADP+ <=> Pyridoxal + NADPH + H+ (R01708, EC 1.1.1.65). Catalysed by pyridoxine 4-dehydrogenase: Anacy_0943.
Pyridoxamine <=> Pyridoxal. Pyridoxamine + H2O + Oxygen <=> Pyridoxal + Ammonia + Hydrogen peroxide (R01710, EC 1.4.3.5). Catalysed by pyridoxamine 5'-phosphate oxidase: Anacy_1010, Anacy_2955.
Pyridoxine <=> Pyridoxal. Pyridoxine + Oxygen <=> Pyridoxal + Hydrogen peroxide (R01711, EC 1.4.3.5). Catalysed by pyridoxamine 5'-phosphate oxidase: Anacy_1010, Anacy_2955.
L-Homoserine <=> O-Phospho-L-homoserine. ATP + L-Homoserine <=> ADP + O-Phospho-L-homoserine (R01771, EC 2.7.1.39). Catalysed by homoserine kinase: Anacy_4031.
O-Phospho-L-homoserine <=> L-Threonine. O-Phospho-L-homoserine + H2O <=> L-Threonine + Orthophosphate (R01466, EC 4.2.3.1). Catalysed by threonine synthase: Anacy_2253, Anacy_5356.
L-Homoserine <=> L-Aspartate 4-semialdehyde. L-Homoserine + NAD+ <=> L-Aspartate 4-semialdehyde + NADH + H+ (R01773, EC 1.1.1.3). Catalysed by homoserine dehydrogenase: Anacy_2368.
L-Homoserine <=> L-Aspartate 4-semialdehyde. L-Homoserine + NADP+ <=> L-Aspartate 4-semialdehyde + NADPH + H+ (R01775, EC 1.1.1.3). Catalysed by homoserine dehydrogenase: Anacy_2368.
LL-2,6-Diaminoheptanedioate <=> meso-2,6-Diaminoheptanedioate (R02735, EC 5.1.1.7). Catalysed by diaminopimelate epimerase: Anacy_1129.
meso-2,6-Diaminoheptanedioate <=> L-Lysine. meso-2,6-Diaminoheptanedioate <=> L-Lysine + CO2 (R00451, EC 4.1.1.20). Catalysed by diaminopimelate decarboxylase: Anacy_1907, Anacy_4307.
2,3,4,5-Tetrahydrodipicolinate <=> (2S,4S)-4-Hydroxy-2,3,4,5-tetrahydrodipicolinate. 2,3,4,5-Tetrahydrodipicolinate + NAD+ + H2O <=> (2S,4S)-4-Hydroxy-2,3,4,5-tetrahydrodipicolinate + NADH + H+ (R04198, EC 1.17.1.8). Catalysed by 4-hydroxy-tetrahydrodipicolinate reductase: Anacy_0607.
2,3,4,5-Tetrahydrodipicolinate <=> (2S,4S)-4-Hydroxy-2,3,4,5-tetrahydrodipicolinate. 2,3,4,5-Tetrahydrodipicolinate + NADP+ + H2O <=> (2S,4S)-4-Hydroxy-2,3,4,5-tetrahydrodipicolinate + NADPH + H+ (R04199, EC 1.17.1.8). Catalysed by 4-hydroxy-tetrahydrodipicolinate reductase: Anacy_0607.
Protoanemonin <=> cis-Acetylacrylate. Protoanemonin + H2O <=> cis-Acetylacrylate (R05510, EC 3.1.1.45). Catalysed by carboxymethylenebutenolidase: Anacy_1471, Anacy_5196.
N-Succinyl-LL-2,6-diaminoheptanedioate <=> N-Succinyl-2-L-amino-6-oxoheptanedioate. N-Succinyl-LL-2,6-diaminoheptanedioate + 2-Oxoglutarate <=> N-Succinyl-2-L-amino-6-oxoheptanedioate + L-Glutamate (R04475, EC 2.6.1.17). Catalysed by acetylornithine/N-succinyldiaminopimelate aminotransferase: Anacy_3308.
cis-4-Carboxymethylenebut-2-en-4-olide <=> 2-Maleylacetate. cis-4-Carboxymethylenebut-2-en-4-olide + H2O <=> 2-Maleylacetate (R03893, EC 3.1.1.45). Catalysed by carboxymethylenebutenolidase: Anacy_1471, Anacy_5196.
Chloroacetaldehyde <=> Chloroacetic acid. Chloroacetaldehyde + NAD+ + H2O <=> Chloroacetic acid + NADH + H+ (R05286, EC 1.2.1.3). Catalysed by aldehyde dehydrogenase (NAD+): Anacy_5572.
trans-3-Chloro-2-propene-1-ol <=> trans-3-Chloroallyl aldehyde. trans-3-Chloro-2-propene-1-ol + NAD+ <=> trans-3-Chloroallyl aldehyde + NADH + H+ (R05233, EC 1.1.1.1). Catalysed by S-(hydroxymethyl)glutathione dehydrogenase / alcohol dehydrogenase: Anacy_1466.
trans-3-Chloroallyl aldehyde <=> trans-3-Chloroacrylic acid. trans-3-Chloroallyl aldehyde + H2O <=> trans-3-Chloroacrylic acid + 2 H+ (R05237, EC 1.2.1.3). Catalysed by aldehyde dehydrogenase (NAD+): Anacy_5572.
cis-3-Chloro-2-propene-1-ol <=> cis-3-Chloroallyl aldehyde. cis-3-Chloro-2-propene-1-ol + NAD+ <=> cis-3-Chloroallyl aldehyde + NADH + H+ (R05234, EC 1.1.1.1). Catalysed by S-(hydroxymethyl)glutathione dehydrogenase / alcohol dehydrogenase: Anacy_1466.
cis-3-Chloroallyl aldehyde <=> cis-3-Chloroacrylic acid. cis-3-Chloroallyl aldehyde + H2O <=> cis-3-Chloroacrylic acid + 2 H+ (R05238, EC 1.2.1.3). Catalysed by aldehyde dehydrogenase (NAD+): Anacy_5572.
cis-2-Chloro-4-carboxymethylenebut-2-en-1,4-olide <=> 2-Chloromaleylacetate. cis-2-Chloro-4-carboxymethylenebut-2-en-1,4-olide + H2O <=> 2-Chloromaleylacetate (R05511, EC 3.1.1.45). Catalysed by carboxymethylenebutenolidase: Anacy_1471, Anacy_5196.
trans-4-Carboxymethylenebut-2-en-4-olide <=> 2-Maleylacetate. trans-4-Carboxymethylenebut-2-en-4-olide + H2O <=> 2-Maleylacetate (R06838, EC 3.1.1.45). Catalysed by carboxymethylenebutenolidase: Anacy_1471, Anacy_5196.
1-Carboxybiuret <=> Urea-1,3-dicarboxylate. 1-Carboxybiuret + H2O <=> Urea-1,3-dicarboxylate + Ammonia (R12333, EC 3.5.1.131). Catalysed by 1-carboxybiuret hydrolase: Anacy_4362.
2,5-Dichloro-carboxymethylenebut-2-en-4-olide <=> 2,5-Dichloro-4-oxohex-2-enedioate. 2,5-Dichloro-carboxymethylenebut-2-en-4-olide + H2O <=> 2,5-Dichloro-4-oxohex-2-enedioate (R06835, EC 3.1.1.45). Catalysed by carboxymethylenebutenolidase: Anacy_1471, Anacy_5196.
1-Hydroxymethylnaphthalene <=> 1-Naphthaldehyde. 1-Hydroxymethylnaphthalene + NAD+ <=> 1-Naphthaldehyde + NADH + H+ (R06917, EC 1.1.1.1). Catalysed by S-(hydroxymethyl)glutathione dehydrogenase / alcohol dehydrogenase: Anacy_1466.
(2-Naphthyl)methanol <=> 2-Naphthaldehyde. (2-Naphthyl)methanol + NAD+ <=> 2-Naphthaldehyde + NADH + H+ (R06927, EC 1.1.1.1). Catalysed by S-(hydroxymethyl)glutathione dehydrogenase / alcohol dehydrogenase: Anacy_1466.
2-Phenylacetamide <=> Phenylacetic acid. 2-Phenylacetamide + H2O <=> Phenylacetic acid + Ammonia (R02540, EC 3.5.1.4). Catalysed by amidase: Anacy_2071.
Benzamide <=> Benzoate. Benzamide + H2O <=> Benzoate + Ammonia (R05590, EC 3.5.1.4). Catalysed by amidase: Anacy_2071.
Trinitrotoluene <=> 4-Hydroxylamino-2,6-dinitrotoluene. Trinitrotoluene + 2 NADPH + 2 H+ <=> 4-Hydroxylamino-2,6-dinitrotoluene + 2 NADP+ + H2O (R08014, EC 1.-.-.-). Catalysed by N-ethylmaleimide reductase: Anacy_1366, Anacy_2258.
2,4-Diamino-6-nitrotoluene <=> 2,4-Diamino-6-hydroxylaminotoluene (R08034, EC 1.12.99.6). Catalysed by uptake hydrogenase small subunit: Anacy_1794.
Trinitrotoluene <=> 4-Hydroxylamino-2,6-dinitrotoluene. Trinitrotoluene + 2 NADH + 2 H+ <=> 4-Hydroxylamino-2,6-dinitrotoluene + 2 NAD+ + H2O (R08017, EC 1.-.-.-). Catalysed by N-ethylmaleimide reductase: Anacy_1366, Anacy_2258.
Trinitrotoluene <=> 2-Hydroxylamino-4,6-dinitrotoluene. Trinitrotoluene + 2 NADH + 2 H+ <=> 2-Hydroxylamino-4,6-dinitrotoluene + 2 NAD+ + H2O (R08042, EC 1.-.-.-). Catalysed by N-ethylmaleimide reductase: Anacy_1366, Anacy_2258.
5-Fluoromuconolactone <=> 2-Maleylacetate. 5-Fluoromuconolactone + H2O <=> 2-Maleylacetate + Hydrofluoric acid (R08120, EC 3.1.1.45). Catalysed by carboxymethylenebutenolidase: Anacy_1471, Anacy_5196.
4-Fluoromuconolactone <=> 2-Maleylacetate. 4-Fluoromuconolactone + H2O <=> 2-Maleylacetate + Hydrofluoric acid (R08121, EC 3.1.1.45). Catalysed by carboxymethylenebutenolidase: Anacy_1471, Anacy_5196.
2,3,5-Trichlorodienelactone <=> 2,3,5-Trichloromaleylacetate. 2,3,5-Trichlorodienelactone + H2O <=> 2,3,5-Trichloromaleylacetate (R09136, EC 3.1.1.45). Catalysed by carboxymethylenebutenolidase: Anacy_1471, Anacy_5196.
3-Chloro-2-methyldienelactone <=> 3-Chloro-2-methylmaleylacetate. 3-Chloro-2-methyldienelactone + H2O <=> 3-Chloro-2-methylmaleylacetate (R09220, EC 3.1.1.45). Catalysed by carboxymethylenebutenolidase: Anacy_1471, Anacy_5196.
2-Chloro-5-methyl-cis-dienelactone <=> 2-Chloro-5-methylmaleylacetate. 2-Chloro-5-methyl-cis-dienelactone + H2O <=> 2-Chloro-5-methylmaleylacetate (R09222, EC 3.1.1.45). Catalysed by carboxymethylenebutenolidase: Anacy_1471, Anacy_5196.
Methanesulfonic acid <=> Sulfite. Methanesulfonic acid + Reduced FMN + Oxygen <=> FMN + Sulfite + H2O + Formaldehyde (R10206, EC 1.14.14.34, 1.14.14.5). Catalysed by FMN reductase: Anacy_1272; alkanesulfonate monooxygenase: Anacy_1271.

## Modules complete in this genome
Pentose phosphate pathway, oxidative phase, glucose-6P => ribulose-5P (M00006)
Pentose phosphate pathway, non-oxidative phase, fructose-6P => ribose-5P (M00007)
Assimilatory sulfate reduction, sulfate => H2S (M00176)
Nitrogen fixation, nitrogen => ammonia (M00175)

## Related pathways
Glycolysis / Gluconeogenesis; Citrate cycle (TCA cycle); Pentose phosphate pathway; Fructose and mannose metabolism; Ascorbate and aldarate metabolism; Purine metabolism; Glycine, serine and threonine metabolism; Lysine biosynthesis; Lysine degradation; Tyrosine metabolism; Phenylalanine metabolism; Chlorocyclohexane and chlorobenzene degradation; Fluorobenzoate degradation; Phosphonate and phosphinate metabolism; Inositol phosphate metabolism; Pyruvate metabolism; Toluene degradation; Chloroalkane and chloroalkene degradation; Naphthalene degradation; Aminobenzoate degradation; Glyoxylate and dicarboxylate metabolism; Nitrotoluene degradation; Styrene degradation; Methane metabolism; Carbon fixation by Calvin cycle; Other carbon fixation pathways; Vitamin B6 metabolism; Nicotinate and nicotinamide metabolism; Atrazine degradation; Nitrogen metabolism; Sulfur metabolism
